One subsystem of SRR9222047.asm1 (Gibbons-Lab/2021_microbiome_course_data), a genome-scale metabolic model of an organism or community that the file does not name: 16 reactions and 13 genes.
The model file names no subsystems; reactions are grouped by the subsystem or pathway that their identifiers have in BiGG, VMH, KEGG or MetaCyc, so a group may be only a fragment of its pathway.

- Cellobiose 6 phosphate C12H21O14P + H2O → D-Glucose 6-phosphate + D-Glucose + 2 H+ in the cytosol. 6PHBG_2, encoded by k141_29_30 or k141_43_66.
- H2O + Maltose 6'-phosphate ⇌ D-Glucose 6-phosphate + D-Glucose in the cytosol. Maltose 6  phosphate glucosidase (EC 3.2.1.122), encoded by k141_29_30.
- Cellobiose + H2O ⇌ 2 D-Glucose in the cytosol. Beta-glucosidase (EC 3.2.1.21, 3.2.1.74), encoded by k141_29_30.
- ATP + Cellobiose + H2O → ADP + D-Glucose 6-phosphate + D-Glucose + H+ in the cytosol. Beta-glucoside kinase, encoded by k141_35_389.
- H2O + Sucrose 6-phosphate → Beta-D-fructose + D-Glucose 6-phosphate in the cytosol. FFSD_2, encoded by k141_39_56.
- 4 ADPglucose → 4 ADP + Glycogen 4 units linear glucan + 4 H+ in the cytosol. Glycogen synthase  ADPGlc   4 units, encoded by k141_13_9.
- Glycogen 4 units linear glucan → Branching glycogen 4 units in the cytosol. 1 4 alpha glucan branching enzyme  glyg4n   bglyg4n, encoded by k141_13_12.
- Branching glycogen 4 units + 4 Phosphate → 4 D-Glucose 1-phosphate in the cytosol. Glycogen phosphorylase  4 units, encoded by k141_13_8.
- Branching glycogen 4 units → Glycogen 4 units linear glucan in the cytosol. Glycogen debranching enzyme  bglyg4n   glyg4n, encoded by k141_13_13.
- Glycogen 4 units linear glucan + 4 Phosphate → 4 D-Glucose 1-phosphate in the cytosol. Glycogen phosphorylase  4 units, encoded by k141_13_8.
- Branching glycogen 4 units + H2O → Maltotetraose in the cytosol. Isoamylase, encoded by k141_13_13.
- ATP + Maltose ⇌ ADP + H+ + Alpha-maltose 1-phosphate in the cytosol. RXN-12960, encoded by k141_0_66.
- 2 Alpha-maltose 1-phosphate → Glycogen 4 units linear glucan + 2 Phosphate in the cytosol. Maltosyltransferase  4 units specific, no gene assigned.
- H2O + Maltose → 2 D-Glucose in the cytosol. Alpha glucosidase (EC 3.2.1.20), encoded by k141_0_66 or k141_25_80 or k141_7_155.
- Maltose + Phosphate → H2O + Maltose 6'-phosphate in the cytosol. MNXR86162, encoded by k141_8_16.
- Beta D Glucose 1 phosphate → D-Glucose 6-phosphate in the cytosol. PGMT_2, encoded by k141_35_8.

Genes: k141_29_30, k141_43_66, k141_35_389, k141_39_56, k141_13_12, k141_13_8, k141_13_9, k141_13_13, k141_0_66, k141_25_80, k141_7_155, k141_8_16, k141_35_8

Subsystem: Starch and sucrose metabolism